ecHuman-integrated (HanhanXioyoge/ECOMAP): Reactions with no subsystem (part 65 of 108)
Organism: Homo sapiens
26638 reactions and 2328 genes.

15254. MAR02994_EXP_3, EC 6.2.1.3
   ATP + CoA + dihomo-gamma-linolenate => AMP + dihomo-gamma-linolenoyl-CoA + PPi  (endoplasmic reticulum)
   Genes: ACSL3

15255. MAR02994_EXP_4, EC 6.2.1.3
   ATP + CoA + dihomo-gamma-linolenate => AMP + dihomo-gamma-linolenoyl-CoA + PPi  (endoplasmic reticulum)
   Genes: ACSBG2

15256. MAR02994_EXP_5, EC 6.2.1.3
   ATP + CoA + dihomo-gamma-linolenate => AMP + dihomo-gamma-linolenoyl-CoA + PPi  (endoplasmic reticulum)
   Genes: SLC27A2

15257. MAR02994_EXP_6, EC 6.2.1.3
   ATP + CoA + dihomo-gamma-linolenate => AMP + dihomo-gamma-linolenoyl-CoA + PPi  (endoplasmic reticulum)
   Genes: ACSL1

15258. MAR02994_EXP_7, EC 6.2.1.3
   ATP + CoA + dihomo-gamma-linolenate => AMP + dihomo-gamma-linolenoyl-CoA + PPi  (endoplasmic reticulum)
   Genes: ACSL6

15259. MAR02994_EXP_8, EC 6.2.1.3
   ATP + CoA + dihomo-gamma-linolenate => AMP + dihomo-gamma-linolenoyl-CoA + PPi  (endoplasmic reticulum)
   Genes: ACSL5

15260. MAR02992_EXP_1, EC 6.2.1.3
   ATP + CoA + gamma-linolenate => AMP + gamma-linolenoyl-CoA + PPi  (endoplasmic reticulum)
   Genes: ACSL4

15261. MAR02992_EXP_2, EC 6.2.1.3
   ATP + CoA + gamma-linolenate => AMP + gamma-linolenoyl-CoA + PPi  (endoplasmic reticulum)
   Genes: ACSBG1

15262. MAR02992_EXP_3, EC 6.2.1.3
   ATP + CoA + gamma-linolenate => AMP + gamma-linolenoyl-CoA + PPi  (endoplasmic reticulum)
   Genes: ACSL3

15263. MAR02992_EXP_4, EC 6.2.1.3
   ATP + CoA + gamma-linolenate => AMP + gamma-linolenoyl-CoA + PPi  (endoplasmic reticulum)
   Genes: ACSBG2

15264. MAR02992_EXP_5, EC 6.2.1.3
   ATP + CoA + gamma-linolenate => AMP + gamma-linolenoyl-CoA + PPi  (endoplasmic reticulum)
   Genes: SLC27A2

15265. MAR02992_EXP_6, EC 6.2.1.3
   ATP + CoA + gamma-linolenate => AMP + gamma-linolenoyl-CoA + PPi  (endoplasmic reticulum)
   Genes: ACSL1

15266. MAR02992_EXP_7, EC 6.2.1.3
   ATP + CoA + gamma-linolenate => AMP + gamma-linolenoyl-CoA + PPi  (endoplasmic reticulum)
   Genes: ACSL6

15267. MAR02992_EXP_8, EC 6.2.1.3
   ATP + CoA + gamma-linolenate => AMP + gamma-linolenoyl-CoA + PPi  (endoplasmic reticulum)
   Genes: ACSL5

15268. MAR02456_EXP_1, EC 1.14.14.1
   H+ + linoleate + NADPH + O2 => 9(10)-EpOME + H2O + NADP+  (endoplasmic reticulum)
   Genes: CYP3A43

15269. 9(10)-EpOME hydrolase, EC 3.3.2.9, 3.3.2.10
   9(10)-EpOME + H2O => 9,10-hydroxyoctadec-12(Z)-enoate  (endoplasmic reticulum)
   Genes: EPHX2

15270. 9(10)-EpOME hydrolase (reversible), EC 3.3.2.9, 3.3.2.10
   9,10-hydroxyoctadec-12(Z)-enoate => 9(10)-EpOME + H2O  (endoplasmic reticulum)
   Genes: EPHX2

15271. 9(10)-EpOME hydrolase, EC 3.3.2.9, 3.3.2.10
   9(10)-EpOME + H2O => 9,10-hydroxyoctadec-12(Z)-enoate  (endoplasmic reticulum)
   Genes: EPHX1

15272. 9(10)-EpOME hydrolase (reversible), EC 3.3.2.9, 3.3.2.10
   9,10-hydroxyoctadec-12(Z)-enoate => 9(10)-EpOME + H2O  (endoplasmic reticulum)
   Genes: EPHX1

15273. MAR02462_EXP_1, EC 2.4.1.17
   9,10-hydroxyoctadec-12(Z)-enoate + UDP-glucuronate => 9-hydroxy-10-O-D-glucuronoside-(12Z)-octadecenoate + H+ + UDP  (endoplasmic reticulum)
   Genes: UGT2B10

15274. MAR02462_EXP_10, EC 2.4.1.17
   9,10-hydroxyoctadec-12(Z)-enoate + UDP-glucuronate => 9-hydroxy-10-O-D-glucuronoside-(12Z)-octadecenoate + H+ + UDP  (endoplasmic reticulum)
   Genes: UGT2B15

15275. MAR02462_EXP_11, EC 2.4.1.17
   9,10-hydroxyoctadec-12(Z)-enoate + UDP-glucuronate => 9-hydroxy-10-O-D-glucuronoside-(12Z)-octadecenoate + H+ + UDP  (endoplasmic reticulum)
   Genes: UGT2B17

15276. MAR02462_EXP_12, EC 2.4.1.17
   9,10-hydroxyoctadec-12(Z)-enoate + UDP-glucuronate => 9-hydroxy-10-O-D-glucuronoside-(12Z)-octadecenoate + H+ + UDP  (endoplasmic reticulum)
   Genes: UGT2B11

15277. MAR02462_EXP_13, EC 2.4.1.17
   9,10-hydroxyoctadec-12(Z)-enoate + UDP-glucuronate => 9-hydroxy-10-O-D-glucuronoside-(12Z)-octadecenoate + H+ + UDP  (endoplasmic reticulum)
   Genes: UGT1A5

15278. MAR02462_EXP_14, EC 2.4.1.17
   9,10-hydroxyoctadec-12(Z)-enoate + UDP-glucuronate => 9-hydroxy-10-O-D-glucuronoside-(12Z)-octadecenoate + H+ + UDP  (endoplasmic reticulum)
   Genes: UGT1A9

15279. MAR02462_EXP_15, EC 2.4.1.17
   9,10-hydroxyoctadec-12(Z)-enoate + UDP-glucuronate => 9-hydroxy-10-O-D-glucuronoside-(12Z)-octadecenoate + H+ + UDP  (endoplasmic reticulum)
   Genes: UGT1A1

15280. MAR02462_EXP_16, EC 2.4.1.17
   9,10-hydroxyoctadec-12(Z)-enoate + UDP-glucuronate => 9-hydroxy-10-O-D-glucuronoside-(12Z)-octadecenoate + H+ + UDP  (endoplasmic reticulum)
   Genes: UGT1A8

15281. MAR02462_EXP_17, EC 2.4.1.17
   9,10-hydroxyoctadec-12(Z)-enoate + UDP-glucuronate => 9-hydroxy-10-O-D-glucuronoside-(12Z)-octadecenoate + H+ + UDP  (endoplasmic reticulum)
   Genes: UGT1A10

15282. MAR02462_EXP_18, EC 2.4.1.17
   9,10-hydroxyoctadec-12(Z)-enoate + UDP-glucuronate => 9-hydroxy-10-O-D-glucuronoside-(12Z)-octadecenoate + H+ + UDP  (endoplasmic reticulum)
   Genes: UGT1A3

15283. MAR02462_EXP_19, EC 2.4.1.17
   9,10-hydroxyoctadec-12(Z)-enoate + UDP-glucuronate => 9-hydroxy-10-O-D-glucuronoside-(12Z)-octadecenoate + H+ + UDP  (endoplasmic reticulum)
   Genes: UGT1A7

15284. MAR02462_EXP_2, EC 2.4.1.17
   9,10-hydroxyoctadec-12(Z)-enoate + UDP-glucuronate => 9-hydroxy-10-O-D-glucuronoside-(12Z)-octadecenoate + H+ + UDP  (endoplasmic reticulum)
   Genes: UGT2A3

15285. MAR02462_EXP_20, EC 2.4.1.17
   9,10-hydroxyoctadec-12(Z)-enoate + UDP-glucuronate => 9-hydroxy-10-O-D-glucuronoside-(12Z)-octadecenoate + H+ + UDP  (endoplasmic reticulum)
   Genes: UGT1A4

15286. MAR02462_EXP_3, EC 2.4.1.17
   9,10-hydroxyoctadec-12(Z)-enoate + UDP-glucuronate => 9-hydroxy-10-O-D-glucuronoside-(12Z)-octadecenoate + H+ + UDP  (endoplasmic reticulum)
   Genes: UGT2B28

15287. MAR02462_EXP_4, EC 2.4.1.17
   9,10-hydroxyoctadec-12(Z)-enoate + UDP-glucuronate => 9-hydroxy-10-O-D-glucuronoside-(12Z)-octadecenoate + H+ + UDP  (endoplasmic reticulum)
   Genes: UGT3A1

15288. MAR02462_EXP_5, EC 2.4.1.17
   9,10-hydroxyoctadec-12(Z)-enoate + UDP-glucuronate => 9-hydroxy-10-O-D-glucuronoside-(12Z)-octadecenoate + H+ + UDP  (endoplasmic reticulum)
   Genes: UGT2B4

15289. MAR02462_EXP_6, EC 2.4.1.17
   9,10-hydroxyoctadec-12(Z)-enoate + UDP-glucuronate => 9-hydroxy-10-O-D-glucuronoside-(12Z)-octadecenoate + H+ + UDP  (endoplasmic reticulum)
   Genes: UGT1A6

15290. MAR02462_EXP_7, EC 2.4.1.17
   9,10-hydroxyoctadec-12(Z)-enoate + UDP-glucuronate => 9-hydroxy-10-O-D-glucuronoside-(12Z)-octadecenoate + H+ + UDP  (endoplasmic reticulum)
   Genes: UGT3A2

15291. MAR02462_EXP_8, EC 2.4.1.17
   9,10-hydroxyoctadec-12(Z)-enoate + UDP-glucuronate => 9-hydroxy-10-O-D-glucuronoside-(12Z)-octadecenoate + H+ + UDP  (endoplasmic reticulum)
   Genes: UGT2B7

15292. MAR02462_EXP_9, EC 2.4.1.17
   9,10-hydroxyoctadec-12(Z)-enoate + UDP-glucuronate => 9-hydroxy-10-O-D-glucuronoside-(12Z)-octadecenoate + H+ + UDP  (endoplasmic reticulum)
   Genes: UGT2A1

15293. MAR02464_EXP_1, EC 2.4.1.17
   9,10-hydroxyoctadec-12(Z)-enoate + UDP-glucuronate => 10-hydroxy-octadec-(12Z)-enoate-9-beta-D-glucuronide + H+ + UDP  (endoplasmic reticulum)
   Genes: UGT2B10

15294. MAR02464_EXP_10, EC 2.4.1.17
   9,10-hydroxyoctadec-12(Z)-enoate + UDP-glucuronate => 10-hydroxy-octadec-(12Z)-enoate-9-beta-D-glucuronide + H+ + UDP  (endoplasmic reticulum)
   Genes: UGT2B15

15295. MAR02464_EXP_11, EC 2.4.1.17
   9,10-hydroxyoctadec-12(Z)-enoate + UDP-glucuronate => 10-hydroxy-octadec-(12Z)-enoate-9-beta-D-glucuronide + H+ + UDP  (endoplasmic reticulum)
   Genes: UGT2B17

15296. MAR02464_EXP_12, EC 2.4.1.17
   9,10-hydroxyoctadec-12(Z)-enoate + UDP-glucuronate => 10-hydroxy-octadec-(12Z)-enoate-9-beta-D-glucuronide + H+ + UDP  (endoplasmic reticulum)
   Genes: UGT2B11

15297. MAR02464_EXP_13, EC 2.4.1.17
   9,10-hydroxyoctadec-12(Z)-enoate + UDP-glucuronate => 10-hydroxy-octadec-(12Z)-enoate-9-beta-D-glucuronide + H+ + UDP  (endoplasmic reticulum)
   Genes: UGT1A5

15298. MAR02464_EXP_14, EC 2.4.1.17
   9,10-hydroxyoctadec-12(Z)-enoate + UDP-glucuronate => 10-hydroxy-octadec-(12Z)-enoate-9-beta-D-glucuronide + H+ + UDP  (endoplasmic reticulum)
   Genes: UGT1A9

15299. MAR02464_EXP_15, EC 2.4.1.17
   9,10-hydroxyoctadec-12(Z)-enoate + UDP-glucuronate => 10-hydroxy-octadec-(12Z)-enoate-9-beta-D-glucuronide + H+ + UDP  (endoplasmic reticulum)
   Genes: UGT1A1

15300. MAR02464_EXP_16, EC 2.4.1.17
   9,10-hydroxyoctadec-12(Z)-enoate + UDP-glucuronate => 10-hydroxy-octadec-(12Z)-enoate-9-beta-D-glucuronide + H+ + UDP  (endoplasmic reticulum)
   Genes: UGT1A8

15301. MAR02464_EXP_17, EC 2.4.1.17
   9,10-hydroxyoctadec-12(Z)-enoate + UDP-glucuronate => 10-hydroxy-octadec-(12Z)-enoate-9-beta-D-glucuronide + H+ + UDP  (endoplasmic reticulum)
   Genes: UGT1A10

15302. MAR02464_EXP_18, EC 2.4.1.17
   9,10-hydroxyoctadec-12(Z)-enoate + UDP-glucuronate => 10-hydroxy-octadec-(12Z)-enoate-9-beta-D-glucuronide + H+ + UDP  (endoplasmic reticulum)
   Genes: UGT1A3

15303. MAR02464_EXP_19, EC 2.4.1.17
   9,10-hydroxyoctadec-12(Z)-enoate + UDP-glucuronate => 10-hydroxy-octadec-(12Z)-enoate-9-beta-D-glucuronide + H+ + UDP  (endoplasmic reticulum)
   Genes: UGT1A7

15304. MAR02464_EXP_2, EC 2.4.1.17
   9,10-hydroxyoctadec-12(Z)-enoate + UDP-glucuronate => 10-hydroxy-octadec-(12Z)-enoate-9-beta-D-glucuronide + H+ + UDP  (endoplasmic reticulum)
   Genes: UGT2A3

15305. MAR02464_EXP_20, EC 2.4.1.17
   9,10-hydroxyoctadec-12(Z)-enoate + UDP-glucuronate => 10-hydroxy-octadec-(12Z)-enoate-9-beta-D-glucuronide + H+ + UDP  (endoplasmic reticulum)
   Genes: UGT1A4

15306. MAR02464_EXP_3, EC 2.4.1.17
   9,10-hydroxyoctadec-12(Z)-enoate + UDP-glucuronate => 10-hydroxy-octadec-(12Z)-enoate-9-beta-D-glucuronide + H+ + UDP  (endoplasmic reticulum)
   Genes: UGT2B28

15307. MAR02464_EXP_4, EC 2.4.1.17
   9,10-hydroxyoctadec-12(Z)-enoate + UDP-glucuronate => 10-hydroxy-octadec-(12Z)-enoate-9-beta-D-glucuronide + H+ + UDP  (endoplasmic reticulum)
   Genes: UGT3A1

15308. MAR02464_EXP_5, EC 2.4.1.17
   9,10-hydroxyoctadec-12(Z)-enoate + UDP-glucuronate => 10-hydroxy-octadec-(12Z)-enoate-9-beta-D-glucuronide + H+ + UDP  (endoplasmic reticulum)
   Genes: UGT2B4

15309. MAR02464_EXP_6, EC 2.4.1.17
   9,10-hydroxyoctadec-12(Z)-enoate + UDP-glucuronate => 10-hydroxy-octadec-(12Z)-enoate-9-beta-D-glucuronide + H+ + UDP  (endoplasmic reticulum)
   Genes: UGT1A6

15310. MAR02464_EXP_7, EC 2.4.1.17
   9,10-hydroxyoctadec-12(Z)-enoate + UDP-glucuronate => 10-hydroxy-octadec-(12Z)-enoate-9-beta-D-glucuronide + H+ + UDP  (endoplasmic reticulum)
   Genes: UGT3A2

15311. MAR02464_EXP_8, EC 2.4.1.17
   9,10-hydroxyoctadec-12(Z)-enoate + UDP-glucuronate => 10-hydroxy-octadec-(12Z)-enoate-9-beta-D-glucuronide + H+ + UDP  (endoplasmic reticulum)
   Genes: UGT2B7

15312. MAR02464_EXP_9, EC 2.4.1.17
   9,10-hydroxyoctadec-12(Z)-enoate + UDP-glucuronate => 10-hydroxy-octadec-(12Z)-enoate-9-beta-D-glucuronide + H+ + UDP  (endoplasmic reticulum)
   Genes: UGT2A1

15313. MAR02456_EXP_10, EC 1.14.14.1
   H+ + linoleate + NADPH + O2 => 9(10)-EpOME + H2O + NADP+  (endoplasmic reticulum)
   Genes: CYP2C8

15314. MAR02456_EXP_11, EC 1.14.14.1
   H+ + linoleate + NADPH + O2 => 9(10)-EpOME + H2O + NADP+  (endoplasmic reticulum)
   Genes: CYP1A1

15315. MAR02456_EXP_12, EC 1.14.14.1
   H+ + linoleate + NADPH + O2 => 9(10)-EpOME + H2O + NADP+  (endoplasmic reticulum)
   Genes: CYP1A2

15316. MAR02456_EXP_13, EC 1.14.14.1
   H+ + linoleate + NADPH + O2 => 9(10)-EpOME + H2O + NADP+  (endoplasmic reticulum)
   Genes: CYP4B1

15317. MAR02456_EXP_14, EC 1.14.14.1
   H+ + linoleate + NADPH + O2 => 9(10)-EpOME + H2O + NADP+  (endoplasmic reticulum)
   Genes: CYP2U1

15318. MAR02456_EXP_15, EC 1.14.14.1
   H+ + linoleate + NADPH + O2 => 9(10)-EpOME + H2O + NADP+  (endoplasmic reticulum)
   Genes: CYP3A4

15319. MAR02456_EXP_16, EC 1.14.14.1
   H+ + linoleate + NADPH + O2 => 9(10)-EpOME + H2O + NADP+  (endoplasmic reticulum)
   Genes: CYP3A7

15320. MAR02456_EXP_17, EC 1.14.14.1
   H+ + linoleate + NADPH + O2 => 9(10)-EpOME + H2O + NADP+  (endoplasmic reticulum)
   Genes: CYP2C19

15321. MAR02456_EXP_18, EC 1.14.14.1
   H+ + linoleate + NADPH + O2 => 9(10)-EpOME + H2O + NADP+  (endoplasmic reticulum)
   Genes: CYP2S1

15322. MAR02456_EXP_19, EC 1.14.14.1
   H+ + linoleate + NADPH + O2 => 9(10)-EpOME + H2O + NADP+  (endoplasmic reticulum)
   Genes: CYP4F11

15323. MAR02456_EXP_2, EC 1.14.14.1
   H+ + linoleate + NADPH + O2 => 9(10)-EpOME + H2O + NADP+  (endoplasmic reticulum)
   Genes: CYP2D6

15324. MAR02456_EXP_20, EC 1.14.14.1
   H+ + linoleate + NADPH + O2 => 9(10)-EpOME + H2O + NADP+  (endoplasmic reticulum)
   Genes: CYP4Z1

15325. MAR02456_EXP_21, EC 1.14.14.1
   H+ + linoleate + NADPH + O2 => 9(10)-EpOME + H2O + NADP+  (endoplasmic reticulum)
   Genes: CYP4F12

15326. MAR02456_EXP_22, EC 1.14.14.1
   H+ + linoleate + NADPH + O2 => 9(10)-EpOME + H2O + NADP+  (endoplasmic reticulum)
   Genes: CYP4X1

15327. MAR02456_EXP_23, EC 1.14.14.1
   H+ + linoleate + NADPH + O2 => 9(10)-EpOME + H2O + NADP+  (endoplasmic reticulum)
   Genes: CYP4F8

15328. MAR02456_EXP_24, EC 1.14.14.1
   H+ + linoleate + NADPH + O2 => 9(10)-EpOME + H2O + NADP+  (endoplasmic reticulum)
   Genes: CYP2B6

15329. MAR02456_EXP_25, EC 1.14.14.1
   H+ + linoleate + NADPH + O2 => 9(10)-EpOME + H2O + NADP+  (endoplasmic reticulum)
   Genes: CYP2F1

15330. MAR02456_EXP_26, EC 1.14.14.1
   H+ + linoleate + NADPH + O2 => 9(10)-EpOME + H2O + NADP+  (endoplasmic reticulum)
   Genes: CYP2A13

15331. MAR02456_EXP_27, EC 1.14.14.1
   H+ + linoleate + NADPH + O2 => 9(10)-EpOME + H2O + NADP+  (endoplasmic reticulum)
   Genes: CYP2A7

15332. MAR02456_EXP_28, EC 1.14.14.1
   H+ + linoleate + NADPH + O2 => 9(10)-EpOME + H2O + NADP+  (endoplasmic reticulum)
   Genes: CYP2A6

15333. MAR02456_EXP_3, EC 1.14.14.1
   H+ + linoleate + NADPH + O2 => 9(10)-EpOME + H2O + NADP+  (endoplasmic reticulum)
   Genes: CYP3A5

15334. MAR02456_EXP_4, EC 1.14.14.1
   H+ + linoleate + NADPH + O2 => 9(10)-EpOME + H2O + NADP+  (endoplasmic reticulum)
   Genes: CYP2C18

15335. MAR02456_EXP_5, EC 1.14.14.1
   H+ + linoleate + NADPH + O2 => 9(10)-EpOME + H2O + NADP+  (endoplasmic reticulum)
   Genes: CYP2E1

15336. MAR02456_EXP_6, EC 1.14.14.1
   H+ + linoleate + NADPH + O2 => 9(10)-EpOME + H2O + NADP+  (endoplasmic reticulum)
   Genes: CYP2J2

15337. MAR02456_EXP_7, EC 1.14.14.1
   H+ + linoleate + NADPH + O2 => 9(10)-EpOME + H2O + NADP+  (endoplasmic reticulum)
   Genes: CYP19A1

15338. MAR02456_EXP_8, EC 1.14.14.1
   H+ + linoleate + NADPH + O2 => 9(10)-EpOME + H2O + NADP+  (endoplasmic reticulum)
   Genes: CYP1B1

15339. MAR02456_EXP_9, EC 1.14.14.1
   H+ + linoleate + NADPH + O2 => 9(10)-EpOME + H2O + NADP+  (endoplasmic reticulum)
   Genes: CYP2C9

15340. MAR02458_EXP_1, EC 1.14.14.1
   H+ + linoleate + NADPH + O2 => 12(13)-EpOME + H2O + NADP+  (endoplasmic reticulum)
   Genes: CYP3A43

15341. MAR02466_EXP_1, EC 3.3.2.9, 3.3.2.10
   12(13)-EpOME + H2O => 12,13-hydroxyoctadec-9(z)-enoate  (endoplasmic reticulum)
   Genes: EPHX2

15342. (reversible), EC 3.3.2.9, 3.3.2.10
   12,13-hydroxyoctadec-9(z)-enoate => 12(13)-EpOME + H2O  (endoplasmic reticulum)
   Genes: EPHX2

15343. MAR02466_EXP_2, EC 3.3.2.9, 3.3.2.10
   12(13)-EpOME + H2O => 12,13-hydroxyoctadec-9(z)-enoate  (endoplasmic reticulum)
   Genes: EPHX1

15344. (reversible), EC 3.3.2.9, 3.3.2.10
   12,13-hydroxyoctadec-9(z)-enoate => 12(13)-EpOME + H2O  (endoplasmic reticulum)
   Genes: EPHX1

15345. MAR02468_EXP_1, EC 2.4.1.17
   12,13-hydroxyoctadec-9(z)-enoate + UDP-glucuronate => 12-hydroxy-13-O-D-glucuronoside-octadec-(9Z)-enoate + H+ + UDP  (endoplasmic reticulum)
   Genes: UGT2B10

15346. MAR02468_EXP_10, EC 2.4.1.17
   12,13-hydroxyoctadec-9(z)-enoate + UDP-glucuronate => 12-hydroxy-13-O-D-glucuronoside-octadec-(9Z)-enoate + H+ + UDP  (endoplasmic reticulum)
   Genes: UGT2B15

15347. MAR02468_EXP_11, EC 2.4.1.17
   12,13-hydroxyoctadec-9(z)-enoate + UDP-glucuronate => 12-hydroxy-13-O-D-glucuronoside-octadec-(9Z)-enoate + H+ + UDP  (endoplasmic reticulum)
   Genes: UGT2B17

15348. MAR02468_EXP_12, EC 2.4.1.17
   12,13-hydroxyoctadec-9(z)-enoate + UDP-glucuronate => 12-hydroxy-13-O-D-glucuronoside-octadec-(9Z)-enoate + H+ + UDP  (endoplasmic reticulum)
   Genes: UGT2B11

15349. MAR02468_EXP_13, EC 2.4.1.17
   12,13-hydroxyoctadec-9(z)-enoate + UDP-glucuronate => 12-hydroxy-13-O-D-glucuronoside-octadec-(9Z)-enoate + H+ + UDP  (endoplasmic reticulum)
   Genes: UGT1A5

15350. MAR02468_EXP_14, EC 2.4.1.17
   12,13-hydroxyoctadec-9(z)-enoate + UDP-glucuronate => 12-hydroxy-13-O-D-glucuronoside-octadec-(9Z)-enoate + H+ + UDP  (endoplasmic reticulum)
   Genes: UGT1A9

15351. MAR02468_EXP_15, EC 2.4.1.17
   12,13-hydroxyoctadec-9(z)-enoate + UDP-glucuronate => 12-hydroxy-13-O-D-glucuronoside-octadec-(9Z)-enoate + H+ + UDP  (endoplasmic reticulum)
   Genes: UGT1A1

15352. MAR02468_EXP_16, EC 2.4.1.17
   12,13-hydroxyoctadec-9(z)-enoate + UDP-glucuronate => 12-hydroxy-13-O-D-glucuronoside-octadec-(9Z)-enoate + H+ + UDP  (endoplasmic reticulum)
   Genes: UGT1A8

15353. MAR02468_EXP_17, EC 2.4.1.17
   12,13-hydroxyoctadec-9(z)-enoate + UDP-glucuronate => 12-hydroxy-13-O-D-glucuronoside-octadec-(9Z)-enoate + H+ + UDP  (endoplasmic reticulum)
   Genes: UGT1A10

15354. MAR02468_EXP_18, EC 2.4.1.17
   12,13-hydroxyoctadec-9(z)-enoate + UDP-glucuronate => 12-hydroxy-13-O-D-glucuronoside-octadec-(9Z)-enoate + H+ + UDP  (endoplasmic reticulum)
   Genes: UGT1A3

15355. MAR02468_EXP_19, EC 2.4.1.17
   12,13-hydroxyoctadec-9(z)-enoate + UDP-glucuronate => 12-hydroxy-13-O-D-glucuronoside-octadec-(9Z)-enoate + H+ + UDP  (endoplasmic reticulum)
   Genes: UGT1A7

15356. MAR02468_EXP_2, EC 2.4.1.17
   12,13-hydroxyoctadec-9(z)-enoate + UDP-glucuronate => 12-hydroxy-13-O-D-glucuronoside-octadec-(9Z)-enoate + H+ + UDP  (endoplasmic reticulum)
   Genes: UGT2A3

15357. MAR02468_EXP_20, EC 2.4.1.17
   12,13-hydroxyoctadec-9(z)-enoate + UDP-glucuronate => 12-hydroxy-13-O-D-glucuronoside-octadec-(9Z)-enoate + H+ + UDP  (endoplasmic reticulum)
   Genes: UGT1A4

15358. MAR02468_EXP_3, EC 2.4.1.17
   12,13-hydroxyoctadec-9(z)-enoate + UDP-glucuronate => 12-hydroxy-13-O-D-glucuronoside-octadec-(9Z)-enoate + H+ + UDP  (endoplasmic reticulum)
   Genes: UGT2B28

15359. MAR02468_EXP_4, EC 2.4.1.17
   12,13-hydroxyoctadec-9(z)-enoate + UDP-glucuronate => 12-hydroxy-13-O-D-glucuronoside-octadec-(9Z)-enoate + H+ + UDP  (endoplasmic reticulum)
   Genes: UGT3A1

15360. MAR02468_EXP_5, EC 2.4.1.17
   12,13-hydroxyoctadec-9(z)-enoate + UDP-glucuronate => 12-hydroxy-13-O-D-glucuronoside-octadec-(9Z)-enoate + H+ + UDP  (endoplasmic reticulum)
   Genes: UGT2B4

15361. MAR02468_EXP_6, EC 2.4.1.17
   12,13-hydroxyoctadec-9(z)-enoate + UDP-glucuronate => 12-hydroxy-13-O-D-glucuronoside-octadec-(9Z)-enoate + H+ + UDP  (endoplasmic reticulum)
   Genes: UGT1A6

15362. MAR02468_EXP_7, EC 2.4.1.17
   12,13-hydroxyoctadec-9(z)-enoate + UDP-glucuronate => 12-hydroxy-13-O-D-glucuronoside-octadec-(9Z)-enoate + H+ + UDP  (endoplasmic reticulum)
   Genes: UGT3A2

15363. MAR02468_EXP_8, EC 2.4.1.17
   12,13-hydroxyoctadec-9(z)-enoate + UDP-glucuronate => 12-hydroxy-13-O-D-glucuronoside-octadec-(9Z)-enoate + H+ + UDP  (endoplasmic reticulum)
   Genes: UGT2B7

15364. MAR02468_EXP_9, EC 2.4.1.17
   12,13-hydroxyoctadec-9(z)-enoate + UDP-glucuronate => 12-hydroxy-13-O-D-glucuronoside-octadec-(9Z)-enoate + H+ + UDP  (endoplasmic reticulum)
   Genes: UGT2A1

15365. MAR02470_EXP_1, EC 2.4.1.17
   12,13-hydroxyoctadec-9(z)-enoate + UDP-glucuronate => 12-O-D-glucuronoside-13-hydroxyoctadec-(9Z)-enoate + H+ + UDP  (endoplasmic reticulum)
   Genes: UGT2B10

15366. MAR02470_EXP_10, EC 2.4.1.17
   12,13-hydroxyoctadec-9(z)-enoate + UDP-glucuronate => 12-O-D-glucuronoside-13-hydroxyoctadec-(9Z)-enoate + H+ + UDP  (endoplasmic reticulum)
   Genes: UGT2B15

15367. MAR02470_EXP_11, EC 2.4.1.17
   12,13-hydroxyoctadec-9(z)-enoate + UDP-glucuronate => 12-O-D-glucuronoside-13-hydroxyoctadec-(9Z)-enoate + H+ + UDP  (endoplasmic reticulum)
   Genes: UGT2B17

15368. MAR02470_EXP_12, EC 2.4.1.17
   12,13-hydroxyoctadec-9(z)-enoate + UDP-glucuronate => 12-O-D-glucuronoside-13-hydroxyoctadec-(9Z)-enoate + H+ + UDP  (endoplasmic reticulum)
   Genes: UGT2B11

15369. MAR02470_EXP_13, EC 2.4.1.17
   12,13-hydroxyoctadec-9(z)-enoate + UDP-glucuronate => 12-O-D-glucuronoside-13-hydroxyoctadec-(9Z)-enoate + H+ + UDP  (endoplasmic reticulum)
   Genes: UGT1A5

15370. MAR02470_EXP_14, EC 2.4.1.17
   12,13-hydroxyoctadec-9(z)-enoate + UDP-glucuronate => 12-O-D-glucuronoside-13-hydroxyoctadec-(9Z)-enoate + H+ + UDP  (endoplasmic reticulum)
   Genes: UGT1A9

15371. MAR02470_EXP_15, EC 2.4.1.17
   12,13-hydroxyoctadec-9(z)-enoate + UDP-glucuronate => 12-O-D-glucuronoside-13-hydroxyoctadec-(9Z)-enoate + H+ + UDP  (endoplasmic reticulum)
   Genes: UGT1A1

15372. MAR02470_EXP_16, EC 2.4.1.17
   12,13-hydroxyoctadec-9(z)-enoate + UDP-glucuronate => 12-O-D-glucuronoside-13-hydroxyoctadec-(9Z)-enoate + H+ + UDP  (endoplasmic reticulum)
   Genes: UGT1A8

15373. MAR02470_EXP_17, EC 2.4.1.17
   12,13-hydroxyoctadec-9(z)-enoate + UDP-glucuronate => 12-O-D-glucuronoside-13-hydroxyoctadec-(9Z)-enoate + H+ + UDP  (endoplasmic reticulum)
   Genes: UGT1A10

15374. MAR02470_EXP_18, EC 2.4.1.17
   12,13-hydroxyoctadec-9(z)-enoate + UDP-glucuronate => 12-O-D-glucuronoside-13-hydroxyoctadec-(9Z)-enoate + H+ + UDP  (endoplasmic reticulum)
   Genes: UGT1A3

15375. MAR02470_EXP_19, EC 2.4.1.17
   12,13-hydroxyoctadec-9(z)-enoate + UDP-glucuronate => 12-O-D-glucuronoside-13-hydroxyoctadec-(9Z)-enoate + H+ + UDP  (endoplasmic reticulum)
   Genes: UGT1A7

15376. MAR02470_EXP_2, EC 2.4.1.17
   12,13-hydroxyoctadec-9(z)-enoate + UDP-glucuronate => 12-O-D-glucuronoside-13-hydroxyoctadec-(9Z)-enoate + H+ + UDP  (endoplasmic reticulum)
   Genes: UGT2A3

15377. MAR02470_EXP_20, EC 2.4.1.17
   12,13-hydroxyoctadec-9(z)-enoate + UDP-glucuronate => 12-O-D-glucuronoside-13-hydroxyoctadec-(9Z)-enoate + H+ + UDP  (endoplasmic reticulum)
   Genes: UGT1A4

15378. MAR02470_EXP_3, EC 2.4.1.17
   12,13-hydroxyoctadec-9(z)-enoate + UDP-glucuronate => 12-O-D-glucuronoside-13-hydroxyoctadec-(9Z)-enoate + H+ + UDP  (endoplasmic reticulum)
   Genes: UGT2B28

15379. MAR02470_EXP_4, EC 2.4.1.17
   12,13-hydroxyoctadec-9(z)-enoate + UDP-glucuronate => 12-O-D-glucuronoside-13-hydroxyoctadec-(9Z)-enoate + H+ + UDP  (endoplasmic reticulum)
   Genes: UGT3A1

15380. MAR02470_EXP_5, EC 2.4.1.17
   12,13-hydroxyoctadec-9(z)-enoate + UDP-glucuronate => 12-O-D-glucuronoside-13-hydroxyoctadec-(9Z)-enoate + H+ + UDP  (endoplasmic reticulum)
   Genes: UGT2B4

15381. MAR02470_EXP_6, EC 2.4.1.17
   12,13-hydroxyoctadec-9(z)-enoate + UDP-glucuronate => 12-O-D-glucuronoside-13-hydroxyoctadec-(9Z)-enoate + H+ + UDP  (endoplasmic reticulum)
   Genes: UGT1A6

15382. MAR02470_EXP_7, EC 2.4.1.17
   12,13-hydroxyoctadec-9(z)-enoate + UDP-glucuronate => 12-O-D-glucuronoside-13-hydroxyoctadec-(9Z)-enoate + H+ + UDP  (endoplasmic reticulum)
   Genes: UGT3A2

15383. MAR02470_EXP_8, EC 2.4.1.17
   12,13-hydroxyoctadec-9(z)-enoate + UDP-glucuronate => 12-O-D-glucuronoside-13-hydroxyoctadec-(9Z)-enoate + H+ + UDP  (endoplasmic reticulum)
   Genes: UGT2B7

15384. MAR02470_EXP_9, EC 2.4.1.17
   12,13-hydroxyoctadec-9(z)-enoate + UDP-glucuronate => 12-O-D-glucuronoside-13-hydroxyoctadec-(9Z)-enoate + H+ + UDP  (endoplasmic reticulum)
   Genes: UGT2A1

15385. MAR02458_EXP_10, EC 1.14.14.1
   H+ + linoleate + NADPH + O2 => 12(13)-EpOME + H2O + NADP+  (endoplasmic reticulum)
   Genes: CYP2C8

15386. MAR02988_EXP_1, EC 6.2.1.3
   ATP + CoA + DHA => (4Z,7Z,10Z,13Z,16Z,19Z)-docosahexaenoyl-CoA + AMP + PPi  (endoplasmic reticulum)
   Genes: ACSL4

15387. MAR02988_EXP_2, EC 6.2.1.3
   ATP + CoA + DHA => (4Z,7Z,10Z,13Z,16Z,19Z)-docosahexaenoyl-CoA + AMP + PPi  (endoplasmic reticulum)
   Genes: ACSBG1

15388. MAR02988_EXP_3, EC 6.2.1.3
   ATP + CoA + DHA => (4Z,7Z,10Z,13Z,16Z,19Z)-docosahexaenoyl-CoA + AMP + PPi  (endoplasmic reticulum)
   Genes: ACSL3

15389. MAR02988_EXP_4, EC 6.2.1.3
   ATP + CoA + DHA => (4Z,7Z,10Z,13Z,16Z,19Z)-docosahexaenoyl-CoA + AMP + PPi  (endoplasmic reticulum)
   Genes: ACSBG2

15390. MAR02988_EXP_5, EC 6.2.1.3
   ATP + CoA + DHA => (4Z,7Z,10Z,13Z,16Z,19Z)-docosahexaenoyl-CoA + AMP + PPi  (endoplasmic reticulum)
   Genes: SLC27A2

15391. MAR02988_EXP_6, EC 6.2.1.3
   ATP + CoA + DHA => (4Z,7Z,10Z,13Z,16Z,19Z)-docosahexaenoyl-CoA + AMP + PPi  (endoplasmic reticulum)
   Genes: ACSL1

15392. MAR02988_EXP_7, EC 6.2.1.3
   ATP + CoA + DHA => (4Z,7Z,10Z,13Z,16Z,19Z)-docosahexaenoyl-CoA + AMP + PPi  (endoplasmic reticulum)
   Genes: ACSL6

15393. MAR02988_EXP_8, EC 6.2.1.3
   ATP + CoA + DHA => (4Z,7Z,10Z,13Z,16Z,19Z)-docosahexaenoyl-CoA + AMP + PPi  (endoplasmic reticulum)
   Genes: ACSL5

15394. MAR20025
   DHA + O2 + FMNH2 => FMN + H2O + 21-hydroxy-(4Z,7Z,10Z,13Z,16Z,19Z)-docosahexaenoate  (endoplasmic reticulum)
   Genes: CYP2E1

15395. MAR02985_EXP_1, EC 6.2.1.3
   ATP + CoA + DPA => (7Z,10Z,13Z,16Z,19Z)-docosapentaenoyl-CoA + AMP + PPi  (endoplasmic reticulum)
   Genes: ACSL4

15396. MAR02985_EXP_2, EC 6.2.1.3
   ATP + CoA + DPA => (7Z,10Z,13Z,16Z,19Z)-docosapentaenoyl-CoA + AMP + PPi  (endoplasmic reticulum)
   Genes: ACSBG1

15397. MAR02985_EXP_3, EC 6.2.1.3
   ATP + CoA + DPA => (7Z,10Z,13Z,16Z,19Z)-docosapentaenoyl-CoA + AMP + PPi  (endoplasmic reticulum)
   Genes: ACSL3

15398. MAR02985_EXP_4, EC 6.2.1.3
   ATP + CoA + DPA => (7Z,10Z,13Z,16Z,19Z)-docosapentaenoyl-CoA + AMP + PPi  (endoplasmic reticulum)
   Genes: ACSBG2

15399. MAR02985_EXP_5, EC 6.2.1.3
   ATP + CoA + DPA => (7Z,10Z,13Z,16Z,19Z)-docosapentaenoyl-CoA + AMP + PPi  (endoplasmic reticulum)
   Genes: SLC27A2

15400. MAR02985_EXP_6, EC 6.2.1.3
   ATP + CoA + DPA => (7Z,10Z,13Z,16Z,19Z)-docosapentaenoyl-CoA + AMP + PPi  (endoplasmic reticulum)
   Genes: ACSL1

15401. MAR02985_EXP_7, EC 6.2.1.3
   ATP + CoA + DPA => (7Z,10Z,13Z,16Z,19Z)-docosapentaenoyl-CoA + AMP + PPi  (endoplasmic reticulum)
   Genes: ACSL6

15402. MAR02985_EXP_8, EC 6.2.1.3
   ATP + CoA + DPA => (7Z,10Z,13Z,16Z,19Z)-docosapentaenoyl-CoA + AMP + PPi  (endoplasmic reticulum)
   Genes: ACSL5

15403. MAR02570_EXP_1, EC 1.14.99.1
   EPA + O2 => 15(R)-HpEPE  (endoplasmic reticulum)
   Genes: PTGS2

15404. (reversible)
   15(R)-HpEPE + 2 H+ => 15(R)-HEPE + H2O  (endoplasmic reticulum)

15405. MAR02571
   15(R)-HEPE + H2O => 15(R)-HpEPE + 2 H+  (endoplasmic reticulum)

15406. MAR02572, EC 1.13.11.34
   15(R)-HEPE + O2 => 5(S),6(S)-epoxy-15(R)-HEPE + H2O  (endoplasmic reticulum)
   Genes: ALOX5

15407. MAR02573_EXP_1, EC 3.3.2.9, 3.3.2.10
   5(S),6(S)-epoxy-15(R)-HEPE + H2O => 15-epi-lipoxin A5  (endoplasmic reticulum)
   Genes: EPHX2

15408. MAR02573_EXP_2, EC 3.3.2.9, 3.3.2.10
   5(S),6(S)-epoxy-15(R)-HEPE + H2O => 15-epi-lipoxin A5  (endoplasmic reticulum)
   Genes: EPHX1

15409. MAR02574_EXP_1, EC 3.3.2.9, 3.3.2.10
   5(S),6(S)-epoxy-15(R)-HEPE + H2O => 15-epi-lipoxin B5  (endoplasmic reticulum)
   Genes: EPHX2

15410. MAR02574_EXP_2, EC 3.3.2.9, 3.3.2.10
   5(S),6(S)-epoxy-15(R)-HEPE + H2O => 15-epi-lipoxin B5  (endoplasmic reticulum)
   Genes: EPHX1

15411. MAR02570_EXP_2, EC 1.14.99.1
   EPA + O2 => 15(R)-HpEPE  (endoplasmic reticulum)
   Genes: PTGS1

15412. MAR02984_EXP_1, EC 6.2.1.3
   ATP + CoA + EPA => (5Z,8Z,11Z,14Z,17Z)-eicosapentaenoyl-CoA + AMP + PPi  (endoplasmic reticulum)
   Genes: ACSL4

15413. MAR02984_EXP_2, EC 6.2.1.3
   ATP + CoA + EPA => (5Z,8Z,11Z,14Z,17Z)-eicosapentaenoyl-CoA + AMP + PPi  (endoplasmic reticulum)
   Genes: ACSBG1

15414. MAR02984_EXP_3, EC 6.2.1.3
   ATP + CoA + EPA => (5Z,8Z,11Z,14Z,17Z)-eicosapentaenoyl-CoA + AMP + PPi  (endoplasmic reticulum)
   Genes: ACSL3

15415. MAR02984_EXP_4, EC 6.2.1.3
   ATP + CoA + EPA => (5Z,8Z,11Z,14Z,17Z)-eicosapentaenoyl-CoA + AMP + PPi  (endoplasmic reticulum)
   Genes: ACSBG2

15416. MAR02984_EXP_5, EC 6.2.1.3
   ATP + CoA + EPA => (5Z,8Z,11Z,14Z,17Z)-eicosapentaenoyl-CoA + AMP + PPi  (endoplasmic reticulum)
   Genes: SLC27A2

15417. MAR02984_EXP_6, EC 6.2.1.3
   ATP + CoA + EPA => (5Z,8Z,11Z,14Z,17Z)-eicosapentaenoyl-CoA + AMP + PPi  (endoplasmic reticulum)
   Genes: ACSL1

15418. MAR02984_EXP_7, EC 6.2.1.3
   ATP + CoA + EPA => (5Z,8Z,11Z,14Z,17Z)-eicosapentaenoyl-CoA + AMP + PPi  (endoplasmic reticulum)
   Genes: ACSL6

15419. MAR02984_EXP_8, EC 6.2.1.3
   ATP + CoA + EPA => (5Z,8Z,11Z,14Z,17Z)-eicosapentaenoyl-CoA + AMP + PPi  (endoplasmic reticulum)
   Genes: ACSL5

15420. MAR20023
   EPA + O2 + FMNH2 => FMN + H2O + 19-hydroxy-(5Z,8Z,11Z,14Z,17Z)-eicosapentaenoate  (endoplasmic reticulum)
   Genes: CYP2E1

15421. MAR02983_EXP_1, EC 6.2.1.3
   ATP + CoA + omega-3-arachidonic acid => (8Z,11Z,14Z,17Z)-eicosatetraenoyl-CoA + AMP + PPi  (endoplasmic reticulum)
   Genes: ACSL4

15422. MAR02983_EXP_2, EC 6.2.1.3
   ATP + CoA + omega-3-arachidonic acid => (8Z,11Z,14Z,17Z)-eicosatetraenoyl-CoA + AMP + PPi  (endoplasmic reticulum)
   Genes: ACSBG1

15423. MAR02983_EXP_3, EC 6.2.1.3
   ATP + CoA + omega-3-arachidonic acid => (8Z,11Z,14Z,17Z)-eicosatetraenoyl-CoA + AMP + PPi  (endoplasmic reticulum)
   Genes: ACSL3

15424. MAR02983_EXP_4, EC 6.2.1.3
   ATP + CoA + omega-3-arachidonic acid => (8Z,11Z,14Z,17Z)-eicosatetraenoyl-CoA + AMP + PPi  (endoplasmic reticulum)
   Genes: ACSBG2

15425. MAR02983_EXP_5, EC 6.2.1.3
   ATP + CoA + omega-3-arachidonic acid => (8Z,11Z,14Z,17Z)-eicosatetraenoyl-CoA + AMP + PPi  (endoplasmic reticulum)
   Genes: SLC27A2

15426. MAR02983_EXP_6, EC 6.2.1.3
   ATP + CoA + omega-3-arachidonic acid => (8Z,11Z,14Z,17Z)-eicosatetraenoyl-CoA + AMP + PPi  (endoplasmic reticulum)
   Genes: ACSL1

15427. MAR02983_EXP_7, EC 6.2.1.3
   ATP + CoA + omega-3-arachidonic acid => (8Z,11Z,14Z,17Z)-eicosatetraenoyl-CoA + AMP + PPi  (endoplasmic reticulum)
   Genes: ACSL6

15428. MAR02983_EXP_8, EC 6.2.1.3
   ATP + CoA + omega-3-arachidonic acid => (8Z,11Z,14Z,17Z)-eicosatetraenoyl-CoA + AMP + PPi  (endoplasmic reticulum)
   Genes: ACSL5

15429. Long-Chain-Fatty-Acid---Coa Ligase, EC 6.2.1.3
   ATP + CoA + 8 H+ + stearidonic acid => AMP + PPi + stearoyl-CoA  (endoplasmic reticulum)
   Genes: ACSL4

15430. Long-Chain-Fatty-Acid---Coa Ligase, EC 6.2.1.3
   ATP + CoA + 8 H+ + stearidonic acid => AMP + PPi + stearoyl-CoA  (endoplasmic reticulum)
   Genes: ACSL3

15431. Long-Chain-Fatty-Acid---Coa Ligase, EC 6.2.1.3
   ATP + CoA + 8 H+ + stearidonic acid => AMP + PPi + stearoyl-CoA  (endoplasmic reticulum)
   Genes: ACSBG2

15432. Long-Chain-Fatty-Acid---Coa Ligase, EC 6.2.1.3
   ATP + CoA + 8 H+ + stearidonic acid => AMP + PPi + stearoyl-CoA  (endoplasmic reticulum)
   Genes: SLC27A2

15433. Long-Chain-Fatty-Acid---Coa Ligase, EC 6.2.1.3
   ATP + CoA + 8 H+ + stearidonic acid => AMP + PPi + stearoyl-CoA  (endoplasmic reticulum)
   Genes: ACSL1

15434. Long-Chain-Fatty-Acid---Coa Ligase, EC 6.2.1.3
   ATP + CoA + 8 H+ + stearidonic acid => AMP + PPi + stearoyl-CoA  (endoplasmic reticulum)
   Genes: ACSL6

15435. Long-Chain-Fatty-Acid---Coa Ligase, EC 6.2.1.3
   ATP + CoA + 8 H+ + stearidonic acid => AMP + PPi + stearoyl-CoA  (endoplasmic reticulum)
   Genes: ACSL5

15436. MAR02982_EXP_1, EC 6.2.1.3
   ATP + CoA + stearidonic acid => (6Z,9Z,12Z,15Z)-octadecatetraenoyl-CoA + AMP + PPi  (endoplasmic reticulum)
   Genes: ACSL4

15437. Long-Chain-Fatty-Acid---Coa Ligase, EC 6.2.1.3
   ATP + CoA + linolenate => AMP + gamma-linolenoyl-CoA + PPi  (endoplasmic reticulum)
   Genes: ACSL4

15438. Long-Chain-Fatty-Acid---Coa Ligase, EC 6.2.1.3
   ATP + CoA + linolenate => AMP + gamma-linolenoyl-CoA + PPi  (endoplasmic reticulum)
   Genes: ACSL3

15439. Long-Chain-Fatty-Acid---Coa Ligase, EC 6.2.1.3
   ATP + CoA + linolenate => AMP + gamma-linolenoyl-CoA + PPi  (endoplasmic reticulum)
   Genes: ACSBG2

15440. Long-Chain-Fatty-Acid---Coa Ligase, EC 6.2.1.3
   ATP + CoA + linolenate => AMP + gamma-linolenoyl-CoA + PPi  (endoplasmic reticulum)
   Genes: SLC27A2

15441. Long-Chain-Fatty-Acid---Coa Ligase, EC 6.2.1.3
   ATP + CoA + linolenate => AMP + gamma-linolenoyl-CoA + PPi  (endoplasmic reticulum)
   Genes: ACSL1

15442. Long-Chain-Fatty-Acid---Coa Ligase, EC 6.2.1.3
   ATP + CoA + linolenate => AMP + gamma-linolenoyl-CoA + PPi  (endoplasmic reticulum)
   Genes: ACSL6

15443. MAR02980_EXP_1, EC 6.2.1.3
   ATP + CoA + ximenic acid => AMP + hexacosenoyl-CoA + PPi  (endoplasmic reticulum)
   Genes: ACSL4

15444. MAR02980_EXP_2, EC 6.2.1.3
   ATP + CoA + ximenic acid => AMP + hexacosenoyl-CoA + PPi  (endoplasmic reticulum)
   Genes: ACSBG1

15445. MAR02980_EXP_3, EC 6.2.1.3
   ATP + CoA + ximenic acid => AMP + hexacosenoyl-CoA + PPi  (endoplasmic reticulum)
   Genes: ACSL3

15446. MAR02980_EXP_4, EC 6.2.1.3
   ATP + CoA + ximenic acid => AMP + hexacosenoyl-CoA + PPi  (endoplasmic reticulum)
   Genes: ACSBG2

15447. Steryl-ester acylhydrolase, EC 3.1.1.13
   cholesterol-ester-10-hepta + H2O => (10Z)-heptadecenoic acid + cholesterol + H+  (endoplasmic reticulum)
   Genes: CEL

15448. phosphatidylcholine 2-acylhydrolase, EC 3.1.1.4
   H2O + PC-LD pool => 2-lysolecithin pool + H+ + fatty acid pool  (endoplasmic reticulum)
   Genes: PLB1

15449. phosphatidylcholine 2-acylhydrolase, EC 3.1.1.4
   H2O + PC-LD pool => 2-lysolecithin pool + H+ + fatty acid pool  (endoplasmic reticulum)
   Genes: PLA2G4F

15450. phosphatidylcholine 2-acylhydrolase, EC 3.1.1.4
   H2O + PC-LD pool => 2-lysolecithin pool + H+ + fatty acid pool  (endoplasmic reticulum)
   Genes: PLA2G1B

15451. phosphatidylcholine 2-acylhydrolase, EC 3.1.1.4
   H2O + PC-LD pool => 2-lysolecithin pool + H+ + fatty acid pool  (endoplasmic reticulum)
   Genes: PLAAT3

15452. phosphatidylcholine 2-acylhydrolase, EC 3.1.1.4
   H2O + PC-LD pool => 2-lysolecithin pool + H+ + fatty acid pool  (endoplasmic reticulum)
   Genes: PLA2G6

15453. phosphatidylcholine 2-acylhydrolase, EC 3.1.1.4
   H2O + PC-LD pool => 2-lysolecithin pool + H+ + fatty acid pool  (endoplasmic reticulum)
   Genes: PLA2G4E

15454. phosphatidylcholine 2-acylhydrolase, EC 3.1.1.4
   H2O + PC-LD pool => 2-lysolecithin pool + H+ + fatty acid pool  (endoplasmic reticulum)
   Genes: PLA2G2A

15455. phosphatidylcholine 2-acylhydrolase, EC 3.1.1.4
   H2O + PC-LD pool => 2-lysolecithin pool + H+ + fatty acid pool  (endoplasmic reticulum)
   Genes: PLA2G2E

15456. phosphatidylcholine 2-acylhydrolase, EC 3.1.1.4
   H2O + PC-LD pool => 2-lysolecithin pool + H+ + fatty acid pool  (endoplasmic reticulum)
   Genes: PLA2G4B

15457. phosphatidylcholine 2-acylhydrolase, EC 3.1.1.4
   H2O + PC-LD pool => 2-lysolecithin pool + H+ + fatty acid pool  (endoplasmic reticulum)
   Genes: PLA2G3

15458. phosphatidylcholine 2-acylhydrolase, EC 3.1.1.4
   H2O + PC-LD pool => 2-lysolecithin pool + H+ + fatty acid pool  (endoplasmic reticulum)
   Genes: PLA2G4C

15459. phosphatidylcholine 2-acylhydrolase, EC 3.1.1.4
   H2O + PC-LD pool => 2-lysolecithin pool + H+ + fatty acid pool  (endoplasmic reticulum)
   Genes: PLA2G4A

15460. phosphatidylcholine 2-acylhydrolase, EC 3.1.1.4
   H2O + PC-LD pool => 2-lysolecithin pool + H+ + fatty acid pool  (endoplasmic reticulum)
   Genes: PLA2G2D

15461. phosphatidylcholine 2-acylhydrolase, EC 3.1.1.4
   H2O + PC-LD pool => 2-lysolecithin pool + H+ + fatty acid pool  (endoplasmic reticulum)
   Genes: PLA2G12A

15462. phosphatidylcholine 2-acylhydrolase, EC 3.1.1.4
   H2O + PC-LD pool => 2-lysolecithin pool + H+ + fatty acid pool  (endoplasmic reticulum)
   Genes: PLA2G5

15463. phosphatidylcholine 2-acylhydrolase, EC 3.1.1.4
   H2O + PC-LD pool => 2-lysolecithin pool + H+ + fatty acid pool  (endoplasmic reticulum)
   Genes: PLA2G2F

15464. phosphatidylcholine 2-acylhydrolase, EC 3.1.1.4
   H2O + PC-LD pool => 2-lysolecithin pool + H+ + fatty acid pool  (endoplasmic reticulum)
   Genes: PLA2G4D

15465. phosphatidylcholine phosphatidohydrolase, EC 3.1.4.4
   H2O + PC-LD pool => choline + H+ + phosphatidate-LD-PC pool  (endoplasmic reticulum)
   Genes: PLD1

15466. phosphatidylcholine phosphatidohydrolase, EC 3.1.4.4
   H2O + PC-LD pool => choline + H+ + phosphatidate-LD-PC pool  (endoplasmic reticulum)
   Genes: PLD2

15467. Phosphatidylinositol 4-Phosphate 3-Kinase, Endoplasmic Reticulum, EC 2.7.1.68
   1-phosphatidyl-1D-myo-inositol-4-phosphate + ATP => 1-phosphatidyl-1D-myo-inositol-3,4-bisphosphate + ADP + H+  (endoplasmic reticulum)
   Genes: PIK3C2B

15468. 3alpha,7alpha,12alpha-trihydroxy-5beta-cholestanoate:CoA ligase (AMP-forming), EC 6.2.1.7
   3alpha,7alpha,12alpha-trihydroxy-5beta-cholestanate + ATP + CoA => 25(R)THCA-CoA + AMP + PPi  (peroxisome)
   Genes: SLC27A5

15469. 3alpha,7alpha,12alpha-trihydroxy-5beta-cholestan-26-oyl-CoA 25-epimerase, EC 5.1.99.4
   25(R)THCA-CoA => 25(S)THCA-CoA  (peroxisome)
   Genes: AMACR

15470. MAR01638_EXP_1, EC 1.3.3.6, 1.17.99.-
   25(S)THCA-CoA + FADH2 + O2 => 3alpha,7alpha,12alpha-trihydroxy-5beta-cholest-24-enoyl-CoA + FAD + 2 H2O  (peroxisome)
   Genes: ACOX3

15471. (24R,25R)-3alpha,7alpha,12alpha,24-tetrahydroxy-5beta-cholestanoyl-CoA hydro-lyase [(24E)-3alpha,7alpha,12alpha-trihydroxy-5beta-cholest-24-enoyl-CoA-forming], EC 4.2.1.107
   3alpha,7alpha,12alpha-trihydroxy-5beta-cholest-24-enoyl-CoA + H2O => (24R,25R)3alpha,7alpha,12alpha,24-tetrahydroxy-5beta-cholestanoyl-CoA  (peroxisome)
   Genes: ACAA1 and EHHADH and HSD17B4

15472. (24R,25R)-3alpha,7alpha,12alpha,24-tetrahydroxy-5beta-cholestanoyl-CoA:NAD+ oxidoreductase, EC 1.1.1.35, 1.1.1.211
   (24R,25R)3alpha,7alpha,12alpha,24-tetrahydroxy-5beta-cholestanoyl-CoA + NAD+ => 3alpha,7alpha,12alpha-trihydroxy-5beta-24-oxocholestanoyl-CoA + H+ + NADH  (peroxisome)
   Genes: ACAA1 and EHHADH and HSD17B4

15473. 3alpha,7alpha,12alpha-trihydroxy-5beta-cholanoyl-CoA:propanoyl-CoA C-acyltransferase, EC 2.3.1.176, 2.3.1.16
   3alpha,7alpha,12alpha-trihydroxy-5beta-24-oxocholestanoyl-CoA + CoA => choloyl-CoA + propanoyl-CoA  (peroxisome)
   Genes: ACAA1

15474. Bile Acid Coenzyme A: Amino Acid N-Acyltransferase, EC 2.3.1.65
   choloyl-CoA + glycine => CoA + glycocholate  (peroxisome)
   Genes: BAAT

15475. choloyl-CoA hydrolase, EC 3.1.2.27
   choloyl-CoA + H2O => cholate + CoA + H+  (peroxisome)
   Genes: ACOT8

15476. Choloyl-CoA:glycine N-choloyltransferase, EC 2.3.1.65
   choloyl-CoA + taurine => CoA + taurocholate  (peroxisome)
   Genes: BAAT